# Metabolic pathways - Demequina capsici (part 3 of 6)
KEGG pathway dcp01100
Organism: Demequina capsici (Prokaryotes > Bacteria > Actinomycetota > Demequina)
Genes are placed on KEGG's reference pathway by orthology. The organism may not use every step.

## C5 isoprenoid biosynthesis, non-mevalonate pathway (module M00096, partly present)
7. 1-Hydroxy-2-methyl-2-butenyl 4-diphosphate <=> Isopentenyl diphosphate. 1-Hydroxy-2-methyl-2-butenyl 4-diphosphate + 2 Reduced ferredoxin + 2 H+ <=> Isopentenyl diphosphate + 2 Oxidized ferredoxin + H2O (R05884, EC 1.17.7.4). Catalysed by 4-hydroxy-3-methylbut-2-en-1-yl diphosphate reductase: RN607_03020.
8. Isopentenyl diphosphate <=> Dimethylallyl diphosphate. Reaction R01123. No gene is listed for this step.

## Heme biosynthesis, bacteria, glutamyl-tRNA => coproporphyrin III => heme (module M00926, partly present)
1. L-Glutamyl-tRNA(Glu) <=> (S)-4-Amino-5-oxopentanoate. Reaction R04109 (RN607_02960), as in step 1 of module M00846.
2. (S)-4-Amino-5-oxopentanoate <=> 5-Aminolevulinate. Reaction R02272 (RN607_03610, RN607_04770, RN607_06905), as in step 2 of module M00846.
3. 5-Aminolevulinate <=> Porphobilinogen. Reaction R00036 (hemB), as in step 3 of module M00846.
4. Porphobilinogen <=> Hydroxymethylbilane. Reaction R00084 (hemC), as in step 4 of module M00846.
5. Hydroxymethylbilane <=> Uroporphyrinogen III. Reaction R03165 (RN607_04805), as in step 5 of module M00846.
6. Uroporphyrinogen III <=> Coproporphyrinogen III. Reaction R03197 (hemE), as in step 7 of module M00121.
7. Coproporphyrinogen III <=> Coproporphyrin III. Coproporphyrinogen III + 3 Oxygen <=> Coproporphyrin III + 3 Hydrogen peroxide (R04178, EC 1.3.3.15). Catalysed by protoporphyrinogen/coproporphyrinogen III oxidase: RN607_02970.
8. Coproporphyrin III <=> Fe-coproporphyrin III. Fe-coproporphyrin III + 2 H+ <=> Coproporphyrin III + Fe2+ (R11329, EC 4.99.1.9). Catalysed by protoporphyrin/coproporphyrin ferrochelatase: RN607_02980.
9. Fe-coproporphyrin III <=> Heme. Reaction R11522. No gene is listed for this step.

## Shikimate pathway, phosphoenolpyruvate + erythrose-4P => chorismate (module M00022, partly present)
1. Phosphoenolpyruvate + D-Erythrose 4-phosphate <=> 2-Dehydro-3-deoxy-D-arabino-heptonate 7-phosphate. Phosphoenolpyruvate + D-Erythrose 4-phosphate + H2O <=> 2-Dehydro-3-deoxy-D-arabino-heptonate 7-phosphate + Orthophosphate (R01826, EC 2.5.1.54). Catalysed by 3-deoxy-7-phosphoheptulonate synthase: RN607_06140.
2. 2-Dehydro-3-deoxy-D-arabino-heptonate 7-phosphate <=> 3-Dehydroquinate. 2-Dehydro-3-deoxy-D-arabino-heptonate 7-phosphate <=> 3-Dehydroquinate + Orthophosphate (R03083, EC 4.2.3.4). Catalysed by 3-dehydroquinate synthase: aroB (RN607_06635).
3. 3-Dehydroquinate <=> 3-Dehydroshikimate. 3-Dehydroquinate <=> 3-Dehydroshikimate + H2O (R03084, EC 4.2.1.10). Catalysed by 3-dehydroquinate dehydratase II: RN607_06640.
4. 3-Dehydroshikimate <=> Shikimate. Reaction R02413. No gene is listed for this step.
5. Shikimate <=> Shikimate 3-phosphate. ATP + Shikimate <=> ADP + Shikimate 3-phosphate (R02412, EC 2.7.1.71). Catalysed by shikimate kinase: RN607_06630.
6. Shikimate 3-phosphate <=> 5-O-(1-Carboxyvinyl)-3-phosphoshikimate. Phosphoenolpyruvate + Shikimate 3-phosphate <=> Orthophosphate + 5-O-(1-Carboxyvinyl)-3-phosphoshikimate (R03460, EC 2.5.1.19). Catalysed by 3-phosphoshikimate 1-carboxyvinyltransferase: aroA (RN607_10865).
7. 5-O-(1-Carboxyvinyl)-3-phosphoshikimate <=> Chorismate. 5-O-(1-Carboxyvinyl)-3-phosphoshikimate <=> Chorismate + Orthophosphate (R01714, EC 4.2.3.5). Catalysed by chorismate synthase: aroC (RN607_06625).

## Tryptophan biosynthesis, chorismate => tryptophan (module M00023, partly present)
1. Chorismate <=> Anthranilate. Chorismate + Ammonia <=> Anthranilate + Pyruvate + H2O (R00985, EC 4.1.3.27). Catalysed by anthranilate synthase component I: RN607_07580. Alternatively: Chorismate + L-Glutamine <=> Anthranilate + Pyruvate + L-Glutamate (R00986, EC 4.1.3.27). Catalysed by anthranilate synthase component I: RN607_07580.
2. Anthranilate <=> N-(5-Phospho-D-ribosyl)anthranilate. N-(5-Phospho-D-ribosyl)anthranilate + Diphosphate <=> Anthranilate + 5-Phospho-alpha-D-ribose 1-diphosphate (R01073, EC 2.4.2.18). Catalysed by anthranilate phosphoribosyltransferase: trpD (RN607_06105).
3. N-(5-Phospho-D-ribosyl)anthranilate <=> 1-(2-Carboxyphenylamino)-1-deoxy-D-ribulose 5-phosphate (R03509, EC 5.3.1.24). Catalysed by phosphoribosyl isomerase A: priA.
4. 1-(2-Carboxyphenylamino)-1-deoxy-D-ribulose 5-phosphate <=> Indoleglycerol phosphate. 1-(2-Carboxyphenylamino)-1-deoxy-D-ribulose 5-phosphate <=> Indoleglycerol phosphate + CO2 + H2O (R03508, EC 4.1.1.48). Catalysed by indole-3-glycerol phosphate synthase: trpC (RN607_07560).
5. Indoleglycerol phosphate <=> L-Tryptophan. L-Serine + Indoleglycerol phosphate <=> L-Tryptophan + D-Glyceraldehyde 3-phosphate + H2O (R02722, EC 4.2.1.20). Catalysed by tryptophan synthase alpha chain: trpA (RN607_07550); tryptophan synthase beta chain: trpB (RN607_07555).

## De novo pyrimidine biosynthesis, glutamine (+ PRPP) => UMP (module M00051, partly present)
1. L-Glutamine <=> Carbamoyl phosphate. Reaction R00575 (carB, carA), as in step 2 of module M00978.
2. Carbamoyl phosphate <=> N-Carbamoyl-L-aspartate. Carbamoyl phosphate + L-Aspartate <=> Orthophosphate + N-Carbamoyl-L-aspartate (R01397, EC 2.1.3.2). Catalysed by aspartate carbamoyltransferase catalytic subunit: RN607_06665.
3. N-Carbamoyl-L-aspartate <=> (S)-Dihydroorotate. (S)-Dihydroorotate + H2O <=> N-Carbamoyl-L-aspartate (R01993, EC 3.5.2.3). Catalysed by dihydroorotase: RN607_06670.
4. (S)-Dihydroorotate <=> Orotate. (S)-Dihydroorotate + Quinone <=> Orotate + Hydroquinone (R01868, EC 1.3.5.2). Catalysed by dihydroorotate dehydrogenase: pyrD (RN607_01945), RN607_06005.
5. Orotate + 5-Phospho-alpha-D-ribose 1-diphosphate <=> Orotidine 5'-phosphate. Orotidine 5'-phosphate + Diphosphate <=> Orotate + 5-Phospho-alpha-D-ribose 1-diphosphate (R01870, EC 2.4.2.10). Catalysed by orotate phosphoribosyltransferase: pyrE (RN607_00860).
6. Orotidine 5'-phosphate <=> UMP. Orotidine 5'-phosphate <=> UMP + CO2 (R00965, EC 4.1.1.23). Catalysed by orotidine-5'-phosphate decarboxylase: pyrF (RN607_06685).

## Menaquinone biosynthesis, chorismate (+ polyprenyl-PP) => menaquinol (module M00116, partly present)
1. Chorismate <=> Isochorismate (R01717, EC 5.4.4.2). Catalysed by salicylate biosynthesis isochorismate synthase: RN607_12495.
2. Isochorismate <=> 2-Succinyl-5-enolpyruvyl-6-hydroxy-3-cyclohexene-1-carboxylate. Isochorismate + 2-Oxoglutarate <=> 2-Succinyl-5-enolpyruvyl-6-hydroxy-3-cyclohexene-1-carboxylate + CO2 (R08165, EC 2.2.1.9). Catalysed by 2-succinyl-5-enolpyruvyl-6-hydroxy-3-cyclohexene-1-carboxylate synthase: menD (RN607_12505).
3. 2-Succinyl-5-enolpyruvyl-6-hydroxy-3-cyclohexene-1-carboxylate <=> (1R,6R)-6-Hydroxy-2-succinylcyclohexa-2,4-diene-1-carboxylate. Reaction R08166. No gene is listed for this step.
4. (1R,6R)-6-Hydroxy-2-succinylcyclohexa-2,4-diene-1-carboxylate <=> 2-Succinylbenzoate. 2-Succinylbenzoate + H2O <=> (1R,6R)-6-Hydroxy-2-succinylcyclohexa-2,4-diene-1-carboxylate (R04031, EC 4.2.1.113). Catalysed by o-succinylbenzoate synthase: menC (RN607_07965), RN607_12510.
5. 2-Succinylbenzoate <=> 2-Succinylbenzoyl-CoA. ATP + 2-Succinylbenzoate + CoA <=> AMP + Diphosphate + 2-Succinylbenzoyl-CoA (R04030, EC 6.2.1.26). Catalysed by o-succinylbenzoate---CoA ligase: RN607_12525.
6. 2-Succinylbenzoyl-CoA <=> 1,4-Dihydroxy-2-naphthoyl-CoA. 2-Succinylbenzoyl-CoA <=> 1,4-Dihydroxy-2-naphthoyl-CoA + H2O (R07263, EC 4.1.3.36). Catalysed by naphthoate synthase: RN607_12515.
7. 1,4-Dihydroxy-2-naphthoyl-CoA <=> 1,4-Dihydroxy-2-naphthoate. Reaction R07262. No gene is listed for this step.
8. 1,4-Dihydroxy-2-naphthoate + all-trans-Polyprenyl diphosphate <=> Demethylmenaquinol. all-trans-Polyprenyl diphosphate + 1,4-Dihydroxy-2-naphthoate <=> Demethylmenaquinol + Diphosphate + CO2 (R10757, EC 2.5.1.74). Catalysed by 1,4-dihydroxy-2-naphthoate polyprenyltransferase: RN607_12530.
9. Demethylmenaquinol <=> Menaquinol. Reaction R09736. No gene is listed for this step.

## Trehalose biosynthesis, D-glucose-1P => trehalose (module M00565, partly present)
1. D-Glucose 1-phosphate <=> ADP-glucose. ATP + D-Glucose 1-phosphate <=> Diphosphate + ADP-glucose (R00948, EC 2.7.7.27). Catalysed by glucose-1-phosphate adenylyltransferase: RN607_07775.
2. ADP-glucose <=> Amylose. Reaction R02421. No gene is listed for this step.
3. Amylose <=> Starch (R02110, EC 2.4.1.18). Catalysed by 1,4-alpha-glucan branching enzyme: glgB (RN607_10450).
4. Starch <=> Maltodextrin. Starch + n H2O <=> (n+1) Maltodextrin (R11261, EC 3.2.1.68). Catalysed by isoamylase: glgX (RN607_10440).
5. Maltodextrin <=> 1-alpha-D-[(1->4)-alpha-D-Glucosyl](n-1)-alpha-D-glucopyranoside (R01824, EC 5.4.99.15). Catalysed by (1->4)-alpha-D-glucan 1-alpha-D-glucosylmutase: treY (RN607_06310).
6. 1-alpha-D-[(1->4)-alpha-D-Glucosyl](n-1)-alpha-D-glucopyranoside <=> alpha,alpha-Trehalose. 1-alpha-D-[(1->4)-alpha-D-Glucosyl](n-1)-alpha-D-glucopyranoside + H2O <=> alpha,alpha-Trehalose + Maltodextrin (R11256, EC 3.2.1.141). Catalysed by maltooligosyltrehalose trehalohydrolase: treZ (RN607_06305).

## Pyrimidine degradation, uracil => beta-alanine, thymine => 3-aminoisobutanoate (module M00046, partly present)
1. Uracil <=> 5,6-Dihydrouracil. Reaction R00978 or R00977. No gene is listed for this step.
2. 5,6-Dihydrouracil <=> 3-Ureidopropionate. 5,6-Dihydrouracil + H2O <=> 3-Ureidopropionate (R02269, EC 3.5.2.2). Catalysed by dihydropyrimidinase: hydA (RN607_12755).
3. 3-Ureidopropionate <=> beta-Alanine. 3-Ureidopropionate + H2O <=> beta-Alanine + CO2 + Ammonia (R00905, EC 3.5.1.6). Catalysed by beta-ureidopropionase: RN607_12760; beta-ureidopropionase / N-carbamoyl-L-amino-acid hydrolase: RN607_10225.
4. New starting compound: Thymine <=> (R)-5,6-Dihydrothymine. Reaction R01415 or R11026. No gene is listed for this step.
5. (R)-5,6-Dihydrothymine <=> (R)-3-Ureidoisobutyrate. (R)-5,6-Dihydrothymine + H2O <=> (R)-3-Ureidoisobutyrate (R03055, EC 3.5.2.2). Catalysed by dihydropyrimidinase: hydA.
6. (R)-3-Ureidoisobutyrate <=> (R)-3-Amino-2-methylpropanoate. (R)-3-Ureidoisobutyrate + H2O <=> (R)-3-Amino-2-methylpropanoate + CO2 + Ammonia (R04666, EC 3.5.1.6). Catalysed by beta-ureidopropionase: RN607_12760; beta-ureidopropionase / N-carbamoyl-L-amino-acid hydrolase: RN607_10225.

## F420 biosynthesis, archaea (module M00378, partly present)
1. 5-Amino-6-(1-D-ribitylamino)uracil <=> 5-Amino-5-(4-hydroxybenzyl)-6-(D-ribitylimino)-5,6-dihydrouracil. Reaction R12161. No gene is listed for this step.
2. 5-Amino-5-(4-hydroxybenzyl)-6-(D-ribitylimino)-5,6-dihydrouracil <=> 7,8-Didemethyl-8-hydroxy-5-deazariboflavin. Reaction R12162. No gene is listed for this step.
3. New starting compound: (2S)-2-Phospholactate <=> (2S)-Lactyl-2-diphospho-5'-guanosine. (2S)-2-Phospholactate + GTP <=> (2S)-Lactyl-2-diphospho-5'-guanosine + Diphosphate (R09397, EC 2.7.7.68). Catalysed by 2-phospho-L-lactate/phosphoenolpyruvate guanylyltransferase: cofC (RN607_11985).
4. (2S)-Lactyl-2-diphospho-5'-guanosine + 7,8-Didemethyl-8-hydroxy-5-deazariboflavin <=> Coenzyme F420-0. 7,8-Didemethyl-8-hydroxy-5-deazariboflavin + (2S)-Lactyl-2-diphospho-5'-guanosine <=> Coenzyme F420-0 + GMP (R09398, EC 2.7.8.28). Catalysed by LPPG:FO 2-phospho-L-lactate transferase: cofD (RN607_11980).
5. Coenzyme F420-0 <=> Coenzyme F420-1. Coenzyme F420-0 + GTP + L-Glutamate <=> Coenzyme F420-1 + GDP + Orthophosphate (R09399, EC 6.3.2.31). Catalysed by dehydro coenzyme F420 reductase / coenzyme F420-0:L-glutamate ligase / coenzyme F420-1:gamma-L-glutamate ligase: cofE (RN607_11990).
6. Coenzyme F420-1 <=> Coenzyme F420. Coenzyme F420-1 + GTP + L-Glutamate <=> Coenzyme F420 + GDP + Orthophosphate (R09400, EC 6.3.2.34). Catalysed by dehydro coenzyme F420 reductase / coenzyme F420-0:L-glutamate ligase / coenzyme F420-1:gamma-L-glutamate ligase: cofE.

## Purine degradation, xanthine => urea (module M00546, partly present)
1. Xanthine <=> Urate. Reaction R02103 or R02107. No gene is listed for this step.
2. Urate <=> 5-Hydroxyisourate. Urate + NADH + H+ + Oxygen <=> 5-Hydroxyisourate + NAD+ + H2O (R09514, EC 1.14.13.113). Catalysed by FAD-dependent urate hydroxylase: RN607_05750.
3. 5-Hydroxyisourate <=> 5-Hydroxy-2-oxo-4-ureido-2,5-dihydro-1H-imidazole-5-carboxylate. 5-Hydroxyisourate + H2O <=> 5-Hydroxy-2-oxo-4-ureido-2,5-dihydro-1H-imidazole-5-carboxylate (R06601, EC 3.5.2.17). Catalysed by 5-hydroxyisourate hydrolase: uraH (RN607_10095).
4. 5-Hydroxy-2-oxo-4-ureido-2,5-dihydro-1H-imidazole-5-carboxylate <=> (S)-Allantoin. 5-Hydroxy-2-oxo-4-ureido-2,5-dihydro-1H-imidazole-5-carboxylate <=> (S)-Allantoin + CO2 (R06604, EC 4.1.1.97). Catalysed by 2-oxo-4-hydroxy-4-carboxy-5-ureidoimidazoline decarboxylase: RN607_10100.
5. (S)-Allantoin <=> Allantoate. (S)-Allantoin + H2O <=> Allantoate (R02425, EC 3.5.2.5). Catalysed by allantoinase: allB (RN607_10010).
6. Allantoate <=> Urea. Reaction R02422. No gene is listed for this step.

## Fatty acid biosynthesis, initiation (module M00082, partly present)
1. Acetyl-CoA <=> Malonyl-CoA. ATP + Acetyl-CoA + HCO3- <=> ADP + Orthophosphate + Malonyl-CoA (R00742, EC 6.4.1.2). Catalysed by acetyl-CoA/propionyl-CoA/long-chain acyl-CoA carboxylase, biotin carboxylase, biotin carboxyl carrier protein: RN607_03390.
2. Malonyl-CoA <=> Malonyl-[acyl-carrier protein]. Malonyl-CoA + Acyl-carrier protein <=> CoA + Malonyl-[acyl-carrier protein] (R01626, EC 2.3.1.39). Catalysed by [acyl-carrier-protein] S-malonyltransferase: RN607_05350.
3. From the substrate of step 1: Acetyl-CoA <=> Acetyl-[acyl-carrier protein]. Reaction R01624. No gene is listed for this step.
4. Acetyl-[acyl-carrier protein] + Malonyl-[acyl-carrier protein] <=> Acetoacetyl-[acp]. Acetyl-[acyl-carrier protein] + Malonyl-[acyl-carrier protein] <=> Acetoacetyl-[acp] + CO2 + Acyl-carrier protein (R04355, EC 2.3.1.179). Catalysed by 3-oxoacyl-[acyl-carrier-protein] synthase II: fabF (RN607_05335).
Alternative to steps 3-4: Acetyl-CoA + Malonyl-[acyl-carrier protein] <=> Acetoacetyl-[acp]. Acetyl-CoA + Malonyl-[acyl-carrier protein] <=> Acetoacetyl-[acp] + CoA + CO2 (R10707, EC 2.3.1.180). Catalysed by 3-oxoacyl-[acyl-carrier-protein] synthase III: RN607_05345.

## Molybdenum cofactor biosynthesis, GTP => molybdenum cofactor (module M00880, partly present)
1. GTP <=> (8S)-3',8-Cyclo-7,8-dihydroguanosine 5'-triphosphate. GTP + S-Adenosyl-L-methionine + Reduced acceptor <=> (8S)-3',8-Cyclo-7,8-dihydroguanosine 5'-triphosphate + 5'-Deoxyadenosine + L-Methionine + Acceptor (R09394, EC 4.1.99.22). Catalysed by GTP 3',8-cyclase: moaA (RN607_04855).
2. (8S)-3',8-Cyclo-7,8-dihydroguanosine 5'-triphosphate <=> Precursor Z. (8S)-3',8-Cyclo-7,8-dihydroguanosine 5'-triphosphate + H2O <=> Precursor Z + Diphosphate (R11372, EC 4.6.1.17). Catalysed by cyclic pyranopterin monophosphate synthase: moaC (RN607_04825).
3. Precursor Z <=> Molybdopterin. Precursor Z + 2 Thiocarboxy-[sulfur-carrier protein] <=> Molybdopterin + 2 Sulfur-carrier protein (R09395, EC 2.8.1.12). Catalysed by molybdopterin synthase catalytic subunit: RN607_04860.
4. Molybdopterin <=> Adenylated molybdopterin. Reaction R09726. No gene is listed for this step.
5. Adenylated molybdopterin <=> Molybdoenzyme molybdenum cofactor. Adenylated molybdopterin + Molybdate <=> Molybdoenzyme molybdenum cofactor + AMP + H2O (R09735, EC 2.10.1.1). Catalysed by molybdopterin molybdotransferase: RN607_02595, RN607_04820.

## Flavone degradation, luteolin/apigenin => DHCA/phloretate (module M00967, partly present)
1. Luteolin <=> Eriodictyol (R13069). Catalysed by flavone/flavonol reductase: RN607_05900.
2. Eriodictyol <=> 3-Hydroxyphloretin. Eriodictyol + NADH + H+ <=> 3-Hydroxyphloretin + NAD+ (R13072). Catalysed by flavanone/flavanol-cleaving reductase: RN607_10520.
3. 3-Hydroxyphloretin <=> 3,4-Dihydroxyphenylpropanoate + Phloroglucinol. Reaction R13082. No gene is listed for this step.
4. New starting compound: Apigenin <=> Naringenin (R13066). Catalysed by flavone/flavonol reductase: RN607_05900.
5. Naringenin <=> Phloretin. Naringenin + NADH + H+ <=> Phloretin + NAD+ (R13073). Catalysed by flavanone/flavanol-cleaving reductase: RN607_10520.
6. Phloretin <=> Phloretate + Phloroglucinol. Reaction R02901. No gene is listed for this step.

## Adenine ribonucleotide degradation, AMP => Urate (module M00958, partly present)
1. AMP <=> IMP. Reaction R00181. No gene is listed for this step.
2. IMP <=> Inosine. IMP + H2O <=> Inosine + Orthophosphate (R01126, EC 3.1.3.5). Catalysed by 5'-nucleotidase: RN607_09335.
3. From the substrate of step 1: AMP <=> Adenosine. AMP + H2O <=> Adenosine + Orthophosphate (R00183, EC 3.1.3.5). Catalysed by 5'-nucleotidase: RN607_09335.
4. Adenosine <=> Inosine. Adenosine + H2O <=> Inosine + Ammonia (R01560, EC 3.5.4.4). Catalysed by adenosine deaminase: RN607_03315; purine-nucleoside/S-methyl-5'-thioadenosine phosphorylase / adenosine deaminase: RN607_08405.
5. Inosine <=> Hypoxanthine. Inosine + Orthophosphate <=> Hypoxanthine + alpha-D-Ribose 1-phosphate (R01863, EC 2.4.2.1). Catalysed by purine-nucleoside phosphorylase: RN607_03365; purine-nucleoside phosphorylase: deoD (RN607_10080); purine-nucleoside/S-methyl-5'-thioadenosine phosphorylase / adenosine deaminase: RN607_08405.
6. Hypoxanthine <=> Xanthine. Reaction R01768 or R01769. No gene is listed for this step.
7. Xanthine <=> Urate. Reaction R02103 or R02107. No gene is listed for this step.

## Phenylalanine biosynthesis, chorismate => phenylpyruvate => phenylalanine (module M00024, partly present)
1. Chorismate <=> Prephenate (R01715, EC 5.4.99.5). Catalysed by chorismate mutase: aroH (RN607_07340).
2. Prephenate <=> Phenylpyruvate. Prephenate <=> Phenylpyruvate + H2O + CO2 (R01373, EC 4.2.1.51). Catalysed by prephenate dehydratase: pheA (RN607_00390).
3. Phenylpyruvate <=> L-Phenylalanine. L-Phenylalanine + 2-Oxoglutarate <=> Phenylpyruvate + L-Glutamate (R00694, EC 2.6.1.1, 2.6.1.9). Catalysed by aspartate aminotransferase: RN607_01350, RN607_12100, RN607_14200; histidinol-phosphate aminotransferase: RN607_08325, hisC; aspartate aminotransferase: RN607_07145.

## Tyrosine biosynthesis, chorismate => HPP => tyrosine (module M00025, partly present)
1. Chorismate <=> Prephenate. Reaction R01715 (aroH), as in step 1 of module M00024.
2. Prephenate <=> 3-(4-Hydroxyphenyl)pyruvate. Prephenate + NAD+ <=> 3-(4-Hydroxyphenyl)pyruvate + CO2 + NADH + H+ (R01728, EC 1.3.1.12). Catalysed by prephenate dehydrogenase: RN607_07335.
3. 3-(4-Hydroxyphenyl)pyruvate <=> L-Tyrosine. L-Tyrosine + 2-Oxoglutarate <=> 3-(4-Hydroxyphenyl)pyruvate + L-Glutamate (R00734, EC 2.6.1.1, 2.6.1.9). Catalysed by aspartate aminotransferase: RN607_01350, RN607_12100, RN607_14200; histidinol-phosphate aminotransferase: RN607_08325, hisC; aspartate aminotransferase: RN607_07145.

## C10-C20 isoprenoid biosynthesis, bacteria (module M00364, partly present)
1. Dimethylallyl diphosphate + Isopentenyl diphosphate <=> Geranyl diphosphate. Dimethylallyl diphosphate + Isopentenyl diphosphate <=> Diphosphate + Geranyl diphosphate (R01658, EC 2.5.1.1). Catalysed by geranylgeranyl diphosphate synthase, type I: RN607_06160; geranylgeranyl diphosphate synthase, type II: RN607_14470.
2. Geranyl diphosphate + Isopentenyl diphosphate <=> trans,trans-Farnesyl diphosphate. Geranyl diphosphate + Isopentenyl diphosphate <=> Diphosphate + trans,trans-Farnesyl diphosphate (R02003, EC 2.5.1.10). Catalysed by geranylgeranyl diphosphate synthase, type I: RN607_06160; geranylgeranyl diphosphate synthase, type II: RN607_14470.
3. trans,trans-Farnesyl diphosphate + Isopentenyl diphosphate <=> Geranylgeranyl diphosphate. trans,trans-Farnesyl diphosphate + Isopentenyl diphosphate <=> Diphosphate + Geranylgeranyl diphosphate (R02061, EC 2.5.1.29). Catalysed by geranylgeranyl diphosphate synthase, type I: RN607_06160; geranylgeranyl diphosphate synthase, type II: RN607_14470.

## C1-unit interconversion, prokaryotes (module M00140, partly present)
1. Tetrahydrofolate <=> 5,10-Methylenetetrahydrofolate. 5,10-Methylenetetrahydrofolate + Glycine + H2O <=> Tetrahydrofolate + L-Serine (R00945, EC 2.1.2.1). Catalysed by glycine hydroxymethyltransferase: glyA (RN607_11305).
2. 5,10-Methylenetetrahydrofolate <=> 5,10-Methenyltetrahydrofolate. 5,10-Methylenetetrahydrofolate + NADP+ <=> 5,10-Methenyltetrahydrofolate + NADPH (R01220, EC 1.5.1.5). Catalysed by methylenetetrahydrofolate dehydrogenase (NADP+) / methenyltetrahydrofolate cyclohydrolase: RN607_11300.
3. 5,10-Methenyltetrahydrofolate <=> 10-Formyltetrahydrofolate. 5,10-Methenyltetrahydrofolate + H2O <=> 10-Formyltetrahydrofolate + H+ (R01655, EC 3.5.4.9). Catalysed by methylenetetrahydrofolate dehydrogenase (NADP+) / methenyltetrahydrofolate cyclohydrolase: RN607_11300.
4. 10-Formyltetrahydrofolate <=> Tetrahydrofolate. Reaction R00943. No gene is listed for this step.

## Histidine degradation, histidine => N-formiminoglutamate => glutamate (module M00045, partly present)
1. L-Histidine <=> Urocanate. L-Histidine <=> Urocanate + Ammonia (R01168, EC 4.3.1.3). Catalysed by histidine ammonia-lyase: hutH (RN607_10215).
2. Urocanate <=> 4-Imidazolone-5-propanoate. 4-Imidazolone-5-propanoate <=> Urocanate + H2O (R02914, EC 4.2.1.49). Catalysed by urocanate hydratase: hutU (RN607_10220).
3. 4-Imidazolone-5-propanoate <=> N-Formimino-L-glutamate. 4-Imidazolone-5-propanoate + H2O <=> N-Formimino-L-glutamate (R02288, EC 3.5.2.7). Catalysed by imidazolonepropionase: hutI (RN607_10235).
4. N-Formimino-L-glutamate <=> N-Formyl-L-glutamate. Reaction R02286. No gene is listed for this step.
5. N-Formyl-L-glutamate <=> L-Glutamate. Reaction R00525. No gene is listed for this step.

## Isoleucine biosynthesis, pyruvate => 2-oxobutanoate (module M00535, partly present)
1. Pyruvate <=> (R)-2-Methylmalate. Reaction R07399. No gene is listed for this step.
2. (R)-2-Methylmalate <=> 2-Methylmaleate. (R)-2-Methylmalate <=> 2-Methylmaleate + H2O (R03896, EC 4.2.1.35). Catalysed by 3-isopropylmalate/(R)-2-methylmalate dehydratase large subunit: leuC; 3-isopropylmalate/(R)-2-methylmalate dehydratase small subunit: leuD.
3. 2-Methylmaleate <=> D-erythro-3-Methylmalate. 2-Methylmaleate + H2O <=> D-erythro-3-Methylmalate (R03898, EC 4.2.1.35). Catalysed by 3-isopropylmalate/(R)-2-methylmalate dehydratase large subunit: leuC; 3-isopropylmalate/(R)-2-methylmalate dehydratase small subunit: leuD.
4. D-erythro-3-Methylmalate <=> 2-Oxobutanoate. 2-Oxobutanoate + CO2 + NADH + H+ <=> D-erythro-3-Methylmalate + NAD+ (R00994, EC 1.1.1.85). Catalysed by 3-isopropylmalate dehydrogenase: RN607_09810.

## Galactose degradation, Leloir pathway, galactose => alpha-D-glucose-1P (module M00632, partly present)
1. D-Galactose <=> alpha-D-Galactose (R10619, EC 5.1.3.3). Catalysed by aldose 1-epimerase: RN607_04625, RN607_13260.
2. alpha-D-Galactose <=> alpha-D-Galactose 1-phosphate. ATP + alpha-D-Galactose <=> ADP + alpha-D-Galactose 1-phosphate (R01092, EC 2.7.1.6). Catalysed by galactokinase: galK (RN607_01440), RN607_11290.
3. alpha-D-Galactose 1-phosphate + UDP-glucose <=> UDP-alpha-D-galactose + D-Glucose 1-phosphate. Reaction R00955. No gene is listed for this step.
4. UDP-alpha-D-galactose <=> UDP-glucose. Reaction R00291 (galE), as in step 1 of module M01004.

## Assimilatory nitrate reduction, nitrate => ammonia (module M00531, partly present)
1. Nitrate <=> Nitrite. Nitrite + Acceptor + H2O <=> Nitrate + Reduced acceptor (R00798, EC 1.7.99.-). Catalysed by assimilatory nitrate reductase catalytic subunit: RN607_04780.
2. Nitrite <=> Ammonia. Ammonia + 3 NAD+ + 2 H2O <=> Nitrite + 3 NADH + 3 H+ (R00787, EC 1.7.1.15, 1.7.1.4). Catalysed by nitrite reductase (NADH) large subunit: nirB (RN607_04790); nitrite reductase (NADH) small subunit: nirD (RN607_04795); nitrite reductase [NAD(P)H] large subunit: RN607_04785. Alternatively: Ammonia + 3 NADP+ + 2 H2O <=> Nitrite + 3 NADPH + 3 H+ (R00789, EC 1.7.1.4). Catalysed by nitrite reductase [NAD(P)H] large subunit: RN607_04785.

## Cysteine biosynthesis, methionine => cysteine (module M00609, partly present)
1. L-Methionine <=> S-Adenosyl-L-methionine. Orthophosphate + Diphosphate + S-Adenosyl-L-methionine <=> ATP + L-Methionine + H2O (R00177, EC 2.5.1.6). Catalysed by S-adenosylmethionine synthetase: metK (RN607_06710).
2. S-Adenosyl-L-methionine <=> S-Adenosyl-L-homocysteine. Reaction R10404. No gene is listed for this step.
3. S-Adenosyl-L-homocysteine <=> S-Ribosyl-L-homocysteine. S-Adenosyl-L-homocysteine + H2O <=> S-Ribosyl-L-homocysteine + Adenine (R00194, EC 3.2.2.9). Catalysed by adenosylhomocysteine nucleosidase: mtnN (RN607_02805).
4. S-Ribosyl-L-homocysteine <=> L-Homocysteine. S-Ribosyl-L-homocysteine <=> (S)-4,5-Dihydroxypentane-2,3-dione + L-Homocysteine (R01291, EC 4.4.1.21). Catalysed by S-ribosylhomocysteine lyase: RN607_02800.
5. L-Homocysteine <=> L-Cystathionine. Reaction R10305. No gene is listed for this step.
6. L-Cystathionine <=> L-Cysteine. Reaction R01001. No gene is listed for this step.

## Guanine ribonucleotide degradation, GMP => Urate (module M00959, partly present)
1. GMP <=> Guanosine. GMP + H2O <=> Guanosine + Orthophosphate (R01227, EC 3.1.3.5). Catalysed by 5'-nucleotidase: RN607_09335.
2. Guanosine <=> Guanine. Guanosine + Orthophosphate <=> Guanine + alpha-D-Ribose 1-phosphate (R02147, EC 2.4.2.1, 2.4.2.15). Catalysed by purine-nucleoside phosphorylase: RN607_03365; purine-nucleoside phosphorylase: deoD; purine-nucleoside/S-methyl-5'-thioadenosine phosphorylase / adenosine deaminase: RN607_08405; guanosine phosphorylase: RN607_03695.
3. Guanine <=> Xanthine. Guanine + H2O <=> Xanthine + Ammonia (R01676, EC 3.5.4.3). Catalysed by guanine deaminase: RN607_10040.
4. Xanthine <=> Urate. Reaction R02103 or R02107. No gene is listed for this step.

## Glycogen degradation, glycogen => glucose-6P (module M00855, partly present)
1. Starch <=> D-Glucose 1-phosphate. Starch + Orthophosphate <=> Amylose + D-Glucose 1-phosphate (R02111, EC 2.4.1.1). Catalysed by glycogen phosphorylase: RN607_00205; 4-alpha-glucanotransferase: malQ (RN607_04105).
2. D-Glucose 1-phosphate <=> D-Glucose 6-phosphate (R08639, EC 5.4.2.2). Catalysed by phosphoglucomutase: pgm.

## Zeaxanthin biosynthesis, lycopene => beta-carotene => zeaxanthin (module M01045, partly present)
1. Lycopene <=> gamma-Carotene (R05341, EC 5.5.1.19). Catalysed by lycopene beta-cyclase: RN607_02570.
2. gamma-Carotene <=> beta-Carotene (R03824, EC 5.5.1.19). Catalysed by lycopene beta-cyclase: RN607_02570.
3. beta-Carotene => beta-Cryptoxanthin. Reaction R07558. No gene is listed for this step.
4. beta-Cryptoxanthin => Zeaxanthin. Reaction R07559. No gene is listed for this step.

## Further reactions
Acetoacetyl-[acp] <=> (3R)-3-Hydroxybutanoyl-[acyl-carrier protein]. (3R)-3-Hydroxybutanoyl-[acyl-carrier protein] + NADP+ <=> Acetoacetyl-[acp] + NADPH + H+ (R04533, EC 1.1.1.100). Catalysed by 3-oxoacyl-[acyl-carrier protein] reductase: RN607_05610, RN607_07015.
Butyryl-[acp] + Malonyl-[acyl-carrier protein] <=> 3-Oxohexanoyl-[acp]. Butyryl-[acp] + Malonyl-[acyl-carrier protein] <=> 3-Oxohexanoyl-[acp] + CO2 + Acyl-carrier protein (R04952, EC 2.3.1.179). Catalysed by 3-oxoacyl-[acyl-carrier-protein] synthase II: fabF.
3-Oxohexanoyl-[acp] <=> (3R)-3-Hydroxyhexanoyl-[acyl-carrier protein]. (3R)-3-Hydroxyhexanoyl-[acyl-carrier protein] + NADP+ <=> 3-Oxohexanoyl-[acp] + NADPH + H+ (R04953, EC 1.1.1.100). Catalysed by 3-oxoacyl-[acyl-carrier protein] reductase: RN607_05610, RN607_07015.
Hexanoyl-[acp] + Malonyl-[acyl-carrier protein] <=> 3-Oxooctanoyl-[acp]. Hexanoyl-[acp] + Malonyl-[acyl-carrier protein] <=> 3-Oxooctanoyl-[acp] + CO2 + Acyl-carrier protein (R04957, EC 2.3.1.179). Catalysed by 3-oxoacyl-[acyl-carrier-protein] synthase II: fabF.
3-Oxooctanoyl-[acp] <=> (3R)-3-Hydroxyoctanoyl-[acyl-carrier protein]. (3R)-3-Hydroxyoctanoyl-[acyl-carrier protein] + NADP+ <=> 3-Oxooctanoyl-[acp] + NADPH + H+ (R04536, EC 1.1.1.100). Catalysed by 3-oxoacyl-[acyl-carrier protein] reductase: RN607_05610, RN607_07015.
Octanoyl-[acp] + Malonyl-[acyl-carrier protein] <=> 3-Oxodecanoyl-[acp]. Octanoyl-[acp] + Malonyl-[acyl-carrier protein] <=> 3-Oxodecanoyl-[acp] + CO2 + Acyl-carrier protein (R04960, EC 2.3.1.179). Catalysed by 3-oxoacyl-[acyl-carrier-protein] synthase II: fabF.
3-Oxodecanoyl-[acp] <=> (3R)-3-Hydroxydecanoyl-[acyl-carrier protein]. (3R)-3-Hydroxydecanoyl-[acyl-carrier protein] + NADP+ <=> 3-Oxodecanoyl-[acp] + NADPH (R04534, EC 1.1.1.100). Catalysed by 3-oxoacyl-[acyl-carrier protein] reductase: RN607_05610, RN607_07015.
Decanoyl-[acp] + Malonyl-[acyl-carrier protein] <=> 3-Oxododecanoyl-[acp]. Decanoyl-[acp] + Malonyl-[acyl-carrier protein] <=> 3-Oxododecanoyl-[acp] + CO2 + Acyl-carrier protein (R04963, EC 2.3.1.179). Catalysed by 3-oxoacyl-[acyl-carrier-protein] synthase II: fabF.
3-Oxododecanoyl-[acp] <=> (3R)-3-Hydroxydodecanoyl-[acyl-carrier protein]. (3R)-3-Hydroxydodecanoyl-[acyl-carrier protein] + NADP+ <=> 3-Oxododecanoyl-[acp] + NADPH + H+ (R04964, EC 1.1.1.100). Catalysed by 3-oxoacyl-[acyl-carrier protein] reductase: RN607_05610, RN607_07015.
Dodecanoyl-[acyl-carrier protein] + Malonyl-[acyl-carrier protein] <=> 3-Oxotetradecanoyl-[acp]. Dodecanoyl-[acyl-carrier protein] + Malonyl-[acyl-carrier protein] <=> 3-Oxotetradecanoyl-[acp] + CO2 + Acyl-carrier protein (R04726, EC 2.3.1.179). Catalysed by 3-oxoacyl-[acyl-carrier-protein] synthase II: fabF.
3-Oxotetradecanoyl-[acp] <=> (3R)-3-Hydroxytetradecanoyl-[acyl-carrier protein]. (3R)-3-Hydroxytetradecanoyl-[acyl-carrier protein] + NADP+ <=> 3-Oxotetradecanoyl-[acp] + NADPH + H+ (R04566, EC 1.1.1.100). Catalysed by 3-oxoacyl-[acyl-carrier protein] reductase: RN607_05610, RN607_07015.
Tetradecanoyl-[acp] + Malonyl-[acyl-carrier protein] <=> 3-Oxohexadecanoyl-[acp]. Tetradecanoyl-[acp] + Malonyl-[acyl-carrier protein] <=> 3-Oxohexadecanoyl-[acp] + CO2 + Acyl-carrier protein (R04968, EC 2.3.1.179). Catalysed by 3-oxoacyl-[acyl-carrier-protein] synthase II: fabF.
3-Oxohexadecanoyl-[acp] <=> (3R)-3-Hydroxypalmitoyl-[acyl-carrier protein]. (3R)-3-Hydroxypalmitoyl-[acyl-carrier protein] + NADP+ <=> 3-Oxohexadecanoyl-[acp] + NADPH + H+ (R04543, EC 1.1.1.100). Catalysed by 3-oxoacyl-[acyl-carrier protein] reductase: RN607_05610, RN607_07015.
Palmitoyl-CoA <=> trans-Hexadec-2-enoyl-CoA. Palmitoyl-CoA + FAD <=> trans-Hexadec-2-enoyl-CoA + FADH2 (R01279, EC 1.3.3.6). Catalysed by acyl-CoA oxidase: RN607_07000.
Tetradecanoyl-CoA <=> trans-Tetradec-2-enoyl-CoA. Tetradecanoyl-CoA + FAD <=> trans-Tetradec-2-enoyl-CoA + FADH2 (R03990, EC 1.3.3.6). Catalysed by acyl-CoA oxidase: RN607_07000.
Lauroyl-CoA <=> 2-trans-Dodecenoyl-CoA. Lauroyl-CoA + FAD <=> 2-trans-Dodecenoyl-CoA + FADH2 (R03857, EC 1.3.3.6). Catalysed by acyl-CoA oxidase: RN607_07000.
Decanoyl-CoA <=> trans-Dec-2-enoyl-CoA. Decanoyl-CoA + FAD <=> trans-Dec-2-enoyl-CoA + FADH2 (R04754, EC 1.3.3.6). Catalysed by acyl-CoA oxidase: RN607_07000.
Octanoyl-CoA <=> trans-Oct-2-enoyl-CoA. Octanoyl-CoA + FAD <=> trans-Oct-2-enoyl-CoA + FADH2 (R03777, EC 1.3.3.6). Catalysed by acyl-CoA oxidase: RN607_07000.
Hexanoyl-CoA <=> trans-Hex-2-enoyl-CoA. Hexanoyl-CoA + FAD <=> trans-Hex-2-enoyl-CoA + FADH2 (R04751, EC 1.3.3.6). Catalysed by acyl-CoA oxidase: RN607_07000.
3-Oxohexanoyl-CoA <=> Butanoyl-CoA + Acetyl-CoA. Acetyl-CoA + Butanoyl-CoA <=> CoA + 3-Oxohexanoyl-CoA (R01177, EC 2.3.1.9). Catalysed by acetyl-CoA C-acetyltransferase: RN607_05660, RN607_07010.
Butanoyl-CoA <=> Crotonoyl-CoA. Butanoyl-CoA + FAD <=> FADH2 + Crotonoyl-CoA (R01175, EC 1.3.3.6). Catalysed by acyl-CoA oxidase: RN607_07000.
Acetoacetyl-CoA <=> Acetyl-CoA. 2 Acetyl-CoA <=> CoA + Acetoacetyl-CoA (R00238, EC 2.3.1.9). Catalysed by acetyl-CoA C-acetyltransferase: RN607_05660, RN607_07010.
3-Oxopropanoate <=> 3-Hydroxypropanoate. 3-Hydroxypropanoate + NADP+ <=> 3-Oxopropanoate + NADPH + H+ (R09289, EC 1.1.1.-). Catalysed by 3-hydroxypropanoate dehydrogenase: RN607_11615.
Propanoyl-CoA <=> (S)-Methylmalonyl-CoA. ATP + Propanoyl-CoA + HCO3- <=> ADP + Orthophosphate + (S)-Methylmalonyl-CoA (R01859, EC 6.4.1.3). Catalysed by acetyl-CoA/propionyl-CoA/long-chain acyl-CoA carboxylase, biotin carboxylase, biotin carboxyl carrier protein: RN607_03390; propionyl-CoA/long-chain acyl-CoA carboxylase carboxyl transferase subunit: RN607_03415.
